Path2Models BMID000000140516: Citrate cycle (TCA cycle)
Organism: Cellvibrio gilvus (strain ATCC 13127 / NRRL B-14078)
25 reactions and 26 genes.
The model assigns no subsystems; reactions are grouped by the KEGG pathway of their KEGG reaction, so a group may be only a fragment of its pathway. Arrows are two-way because the pipeline did not curate directions.

- H(+) + oxalatosuccinate(3-) ⇌ CO(2) + 2-oxoglutarate in the intracellular. oxalosuccinate carboxy-lyase (2-oxoglutarate-forming) (EC 1.1.1.41, 1.1.1.42, 4.1.1.-), encoded by Celgi_0932.
- 2 H(+) + 2-oxoglutarate + Thiamine diphosphate ⇌ CO(2) + 3-Carboxy-1-hydroxypropyl-ThPP in the intracellular. R00621 (EC 1.2.4.2), encoded by Celgi_2334 or Celgi_1397 or Celgi_1398 or Celgi_2365 or Celgi_2508.
- [Dihydrolipoyllysine-residue succinyltransferase] S-succinyldihydrolipoyllysine + Thiamine diphosphate ⇌ 3-Carboxy-1-hydroxypropyl-ThPP + Enzyme N6-(lipoyl)lysine in the intracellular. R03316 (EC 1.2.4.2), encoded by Celgi_2334 or Celgi_1397 or Celgi_1398 or Celgi_2365 or Celgi_2508.
- H(+) + [Dihydrolipoyllysine-residue acetyltransferase] S-acetyldihydrolipoyllysine + Thiamine diphosphate ⇌ 2-Hydroxyethyl-ThPP + Enzyme N6-(lipoyl)lysine in the intracellular. R03270 (EC 1.2.4.1), encoded by Celgi_1360 or Celgi_3090 or Celgi_3091 or Celgi_1398 or Celgi_2365 or Celgi_2508 or Celgi_3089.
- H(+) + H(+) + pyruvate + Thiamine diphosphate ⇌ CO(2) + 2-Hydroxyethyl-ThPP in the intracellular. pyruvate:thiamin diphosphate acetaldehydetransferase (decarboxylating) (EC 1.2.4.1, 2.2.1.6, 4.1.1.1), encoded by Celgi_1360 or Celgi_3090 or Celgi_3091 or Celgi_2382 or Celgi_2383 or Celgi_1398 or Celgi_2365 or Celgi_2508 or Celgi_3089.
- H(+) + oxaloacetate + GTP ⇌ CO(2) + GDP(2-) + phosphoenolpyruvate in the intracellular. GTP:oxaloacetate carboxy-lyase (adding GTP;phosphoenolpyruvate-forming) (EC 4.1.1.32), encoded by Celgi_0626 or Celgi_1195.
- H(+) + CO(2) + phosphoenolpyruvate + IDP ⇌ ITP(3-) + oxaloacetate in the intracellular. ITP:oxaloacetate carboxy-lyase (adding ITP; phosphoenolpyruvate-forming) (EC 4.1.1.32, 4.1.1.49), encoded by Celgi_0626 or Celgi_1195.
- H(+) + phosphate + IDP + succinyl-CoA(5-) ⇌ CoA + succinate(2-) + ITP(3-) in the intracellular. Succinate:CoA ligase (IDP-forming) (EC 6.2.1.4), encoded by Celgi_0923 or Celgi_0924.
- ADP + phosphate + succinyl-CoA(5-) ⇌ CoA + succinate(2-) + ATP in the intracellular. Succinate:CoA ligase (ADP-forming) (EC 6.2.1.4, 6.2.1.5), encoded by Celgi_0923 or Celgi_0924.
- H(+) + CoA + succinate(2-) + GTP ⇌ GDP(2-) + phosphate + succinyl-CoA(5-) in the intracellular. Succinate:CoA ligase (GDP-forming) (EC 6.2.1.4), encoded by Celgi_0923 or Celgi_0924.
- dihydrolipoylprotein + succinyl-CoA(5-) ⇌ CoA + [Dihydrolipoyllysine-residue succinyltransferase] S-succinyldihydrolipoyllysine in the intracellular. succinyl-CoA:enzyme N6-(dihydrolipoyl)lysine S-succinyltransferase (EC 2.3.1.61), encoded by Celgi_1397 or Celgi_1398 or Celgi_2334 or Celgi_2365 or Celgi_2508.
- 2 H(+) + CO(2) + 2 reduced ferredoxin + succinyl-CoA(5-) ⇌ CoA + 2 oxidized ferredoxin + 2-oxoglutarate in the intracellular. 2-oxoglutarate:ferredoxin oxidoreductase (decarboxylating) (EC 1.2.7.3), encoded by Celgi_1397 or Celgi_1398 or Celgi_2334 or Celgi_2365 or Celgi_2508.
- NAD(+) + isocitrate(3-) ⇌ NADH(2-) + CO(2) + 2-oxoglutarate in the intracellular. Isocitrate:NAD+ oxidoreductase (decarboxylating) (EC 1.1.1.286, 1.1.1.41), encoded by Celgi_0932.
- H(+) + CO(2) + reduced ferredoxin + acetyl-CoA(4-) ⇌ CoA + oxidized ferredoxin + pyruvate in the intracellular. pyruvate:ferredoxin 2-oxidoreductase (CoA-acetylating) (EC 1.2.7.-, 1.2.7.1), encoded by Celgi_1360 or Celgi_1398 or Celgi_1480 or Celgi_2365 or Celgi_2508 or Celgi_3089 or Celgi_3090 or Celgi_3091.
- CO(2) + ADP + phosphoenolpyruvate ⇌ ATP + oxaloacetate in the intracellular. ATP:oxaloacetate carboxy-lyase (transphosphorylating;phosphoenolpyruvate-forming) (EC 4.1.1.49), encoded by Celgi_0626 or Celgi_1195.
- H2O + acetyl-CoA(4-) + oxaloacetate ⇌ H(+) + CoA + citrate in the intracellular. acetyl-CoA:oxaloacetate C-acetyltransferase (thioester-hydrolysing) (EC 2.3.3.1, 2.3.3.3, 4.1.3.7), encoded by Celgi_0719.
- H2O + cis-aconitate(3-) ⇌ citrate in the intracellular. citrate hydro-lyase (cis-aconitate-forming) (EC 4.2.1.3, 4.2.1.4), encoded by Celgi_1469.
- CoA + citrate + ATP ⇌ acetyl-CoA(4-) + oxaloacetate + ADP + phosphate in the intracellular. acetyl-CoA:oxaloacetate C-acetyltransferase [(pro-S)-carboxymethyl-forming, ADP-phosphorylating] (EC 2.3.3.8, 4.1.3.6), encoded by Celgi_0719.
- dihydrolipoylprotein + acetyl-CoA(4-) ⇌ CoA + [Dihydrolipoyllysine-residue acetyltransferase] S-acetyldihydrolipoyllysine in the intracellular. acetyl-CoA:enzyme N6-(dihydrolipoyl)lysine S-acetyltransferase (EC 2.3.1.12), encoded by Celgi_3089 or Celgi_1360 or Celgi_1398 or Celgi_2365 or Celgi_2508 or Celgi_3090 or Celgi_3091.
- H(+) + NADH(2-) + oxaloacetate ⇌ NAD(+) + (S)-malate in the intracellular. (S)-malate:NAD+ oxidoreductase (EC 1.1.1.299, 1.1.1.37, 1.1.1.38), encoded by Celgi_0934 or Celgi_1856.
- H2O + fumarate(2-) ⇌ (S)-malate in the intracellular. (S)-malate hydro-lyase (fumarate-forming) (EC 4.2.1.2), encoded by Celgi_0680.
- H(+) + NADH(2-) + Enzyme N6-(lipoyl)lysine ⇌ dihydrolipoylprotein + NAD(+) in the intracellular. enzyme N6-(dihydrolipoyl)lysine:NAD+ oxidoreductase (EC 1.8.1.4), encoded by Celgi_1398 or Celgi_2365 or Celgi_2508 or Celgi_1397 or Celgi_2334 or Celgi_1360 or Celgi_3089 or Celgi_3090 or Celgi_3091.
- succinate(2-) + Ubiquinone ⇌ Ubiquinol + fumarate(2-) in the intracellular. Succinate:ubiquinone oxidoreductase (EC 1.3.5.1), encoded by Celgi_2522 or Celgi_2523 or Celgi_2524 or Celgi_2525.
- H(+) + oxalatosuccinate(3-) + NADPH ⇌ NADP(+) + isocitrate(3-) in the intracellular. Isocitrate:NADP+ oxidoreductase (EC 1.1.1.42), encoded by Celgi_0932.
- H2O + cis-aconitate(3-) ⇌ isocitrate(3-) in the intracellular. isocitrate hydro-lyase (cis-aconitate-forming) (EC 4.2.1.3), encoded by Celgi_1469.